Vitamin B12 metabolism in Roseburia intestinalis L1 82
Subsystem of AGORA2 Roseburia intestinalis L1 82, a genome-scale metabolic model of Roseburia intestinalis L1 82, version 2.01. It holds 18 reactions and 13 genes.

- adenosyl-cobyric acid + D-1-Aminopropan-2-ol O-phosphate + ATP -> Adenosyl cobinamide phosphate + ADP + H+ + phosphate in the cytosol. adenosylcobinamide-phosphate synthase (EC 6.3.1.10), encoded by 536231.5.2224.peg.
- S-Adenosyl-L-methionine + cobalt-precorrin 3 -> S-Adenosyl-L-homocysteine + cobalt-precorrin 4 in the cytosol. precorrin-3B C17-methyltransferase (EC 2.1.1.131), encoded by 536231.5.1571_9.peg or 536231.5.1572_9.peg.
- S-Adenosyl-L-methionine + cobalt-precorrin 5 + H2O -> Acetaldehyde + S-Adenosyl-L-homocysteine + cobalt-precorrin 6 + H+ in the cytosol. precorrin-5 C1-methyltransferase (EC 2.1.1.-), encoded by 536231.5.peg.1569.
- cobalt-precorrin 6 + H+ + NADPH -> cobalt-dihydro-precorrin 6 + NADP+ in the cytosol. precorrin-6A reductase (EC 1.3.1.54), encoded by 536231.5.1573_15_21_17.peg.
- 2 S-Adenosyl-L-methionine + cobalt-dihydro-precorrin 6 -> 2 S-Adenosyl-L-homocysteine + CO2 + cobalt-precorrin 8 + H+ in the cytosol. precorrin-6Y C5,15-methyltransferase (decarboxylating) (EC 2.1.1.132), encoded by 536231.5.1573_15_21_17.peg.
- cobalt-precorrin 8 <-> Cobyrinate in the cytosol. precorrin-8X methylmutase (EC 5.4.1.2), encoded by 536231.5.1568_24.peg.
- 2 ATP + Cobyrinate + 2 L-glutamine + H2O -> 2 ADP + Cob(II)yrinate a,c diamide + 2 L-glutamate + H+ + Diphosphate in the cytosol. Cob(II)yrinate a,c-diamide synthase (glutamine-hydrolysing) (EC 6.3.1.-), encoded by 536231.5.1574_27.peg.
- S-Adenosyl-L-methionine + Cobalt-precorrin-5b -> S-Adenosyl-L-homocysteine + cobalt-precorrin 6 in the cytosol. Precorrin-5 C1-methyltransferase, step 2, encoded by 536231.5.1569_13.peg.
- S-Adenosyl-L-methionine + Precorrin 3B -> S-Adenosyl-L-homocysteine + 3 H+ + Precorrin 4 in the cytosol. precorrin-3B C17-methyltransferase (EC 2.1.1.131), encoded by 536231.5.1571_9.peg or 536231.5.1572_9.peg.
- S-Adenosyl-L-methionine + Precorrin 4 -> S-Adenosyl-L-homocysteine + H+ + Precorrin 5 in the cytosol. precorrin-4 C11-methyltransferase (EC 2.1.1.133), encoded by 536231.5.1570.peg.
- S-Adenosyl-L-methionine + dihydrosirohydrochlorin -> S-Adenosyl-L-homocysteine + H+ + Precorrin 3 A in the cytosol. precorrin-2 C20-methyltransferase (EC 2.1.1.130), encoded by 536231.5.1575.peg.
- H+ + NADPH + Precorrin 6A -> NADP+ + Precorrin 6B in the cytosol. precorrin-6A reductase (EC 1.3.1.54), encoded by 536231.5.1573_15_21_17.peg.
- 2 S-Adenosyl-L-methionine + Precorrin 6B -> 2 S-Adenosyl-L-homocysteine + CO2 + 2 H+ + Precorrin 8 in the cytosol. precorrin-6Y C5,15-methyltransferase (decarboxylating) (EC 2.1.1.132), encoded by 536231.5.1573_15_21_17.peg.
- H+ + Precorrin 8 -> Hydrogenobyrinate in the cytosol. precorrin-8X methylmutase (EC 5.4.1.2), encoded by 536231.5.1568_24.peg.
- 2 ATP + 2 L-glutamine + H2O + Hydrogenobyrinate -> 2 ADP + 2 L-glutamate + H+ + Hydrogenobyrinate a,c diamide + Diphosphate in the cytosol. Hydrogenobyrinate  <=> Hydrogenobyrinate a,c diamide (EC 6.3.5.9, 6.3.5.11), encoded by 536231.5.1574_27.peg.
- N1-(5-Phospho-alpha-D-ribosyl)-5,6-dimethylbenzimidazole + H2O -> phosphate + N1-(alpha-D-ribosyl)-5,6-dimethylbenzimidazole in the cytosol. alpha-ribazole 5-phosphate phosphatase (EC 3.1.3.-), encoded by 536231.5.peg.266.
- Adenosine-GDP-cobinamide + N1-(alpha-D-ribosyl)-5,6-dimethylbenzimidazole -> Adenosylcobalamin + GMP + H+ in the cytosol. Adenosylcobalamin 5-phosphate synthase (EC 3.1.3.73), encoded by 536231.5.2221_37.peg.
- Co2+ + sirohydrochlorin -> cobalt-precorrin 2 + H+ in the cytosol. sirohydrochlorin cobaltochelatase, irreversible (EC 4.99.1.3), encoded by 536231.5.2037_3.peg.

Genes: 536231.5.2224.peg, 536231.5.2221_37.peg, 536231.5.1571_9.peg, 536231.5.1572_9.peg, 536231.5.peg.1569, 536231.5.1569_13.peg, 536231.5.1573_15_21_17.peg, 536231.5.1568_24.peg, 536231.5.1574_27.peg, 536231.5.1570.peg, 536231.5.1575.peg, 536231.5.peg.266, 536231.5.2037_3.peg